679197.3 (emmamglass/ProbioticsAndWomensHealth): Galactose metabolism
Organism: Segniliparus rugosus ATCC BAA-974
12 reactions and 9 genes.
The model file names no subsystems; reactions are grouped by the subsystem or pathway that their identifiers have in BiGG, VMH, KEGG or MetaCyc, so a group may be only a fragment of its pathway.
The model names genes by KEGG entries, such as srt:Srot_1137. These are probably homologs, not this organism's own genes.

1. ATP:D-tagatose-6-phosphate 1-phosphotransferase, EC 2.7.1.11, 2.7.1.144, 2.7.1.56
   D-Tagatose 6-phosphate + ATP ⇌ D-Tagatose 1,6-biphosphate + ADP + H+  (cytosol)
   Genes: srt:Srot_1137

2. 4-epimerase, EC 5.1.3.2
   UDP-glucose ⇌ UDP-galactose  (cytosol)
   Genes: mtu:Rv0806c or srt:Srot_1276 or vgo:GJW-30_1_04005 or buq:AC233_03335

3. UDP-D-galactopyranose furanomutase, EC 5.4.99.9
   UDP-galactose ⇌ UDP-D-galacto-1,4-furanose  (cytosol)
   Genes: srt:Srot_0569

4. Manninotriose Galactohydrolase, EC 3.2.1.22
   Manninotriose + H2O ⇌ Galactose + Melibiose  (cytosol)
   Genes: miz:BAB75_24635

5. Galactosylglycerol Galactohydrolase, EC 3.2.1.22
   Galactosylglycerol + H2O ⇌ Glycerol + Galactose  (cytosol)
   Genes: miz:BAB75_24635

6. Melibiitol Galactohydrolase, EC 3.2.1.22
   Melibiitol + H2O ⇌ Sorbitol + Galactose  (cytosol)
   Genes: miz:BAB75_24635

7. Epimelibiose Galactohydrolase, EC 3.2.1.22
   Epimelibiose + H2O ⇌ D-Mannose + Galactose  (cytosol)
   Genes: miz:BAB75_24635

8. 3-O-Alpha-D-Galactosyl-1D-Myo-Inositol Galactohydrolase, EC 3.2.1.22
   Galactinol + H2O ⇌ L-Inositol + Galactose  (cytosol)
   Genes: miz:BAB75_24635

9. Melibiose Galactohydrolase, EC 3.2.1.22
   Melibiose + H2O ⇌ alpha-D-Galactose + ALPHA-D-GLUCOSE  (cytosol)
   Genes: miz:BAB75_24635

10. R06070, EC 3.2.1.-, 3.2.1.22
   Melitose + H2O ⇌ Sucrose + alpha-D-Galactose  (cytosol)
   Genes: miz:BAB75_24635

11. Sucrose Alpha-Glucohydrolase, EC 3.2.1.10, 3.2.1.20, 3.2.1.26
   Sucrose + H2O ⇌ D-Fructose + ALPHA-D-GLUCOSE  (cytosol)
   Genes: dco:SAMEA4475696_1400 or srt:Srot_1385

12. R03634, EC 3.2.1.22
   Stachyose + H2O ⇌ Melitose + alpha-D-Galactose  (cytosol)
   Genes: miz:BAB75_24635

Genes: srt:Srot_1137, dco:SAMEA4475696_1400, srt:Srot_1385, mtu:Rv0806c, srt:Srot_1276, vgo:GJW-30_1_04005, buq:AC233_03335, miz:BAB75_24635, srt:Srot_0569